Galactose metabolism in Aggregatibacter segnis ATCC 33393
Subsystem of AGORA2 Aggregatibacter segnis ATCC 33393, a genome-scale metabolic model of Aggregatibacter segnis ATCC 33393, version 2.01. It holds 5 reactions and 4 genes.

- ATP + D-Galactose => ADP + D-galactopyranose 1-phosphate + H+ in the cytosol. Galactokinase (EC 2.7.1.6), encoded by galK.
- D-galactopyranose 1-phosphate + H+ + UTP <=> Diphosphate + UDP-D-galactose(2-) in the cytosol. Galactose-1-Phosphate Uridylyltransferase (EC 2.7.7.10, 2.7.7.64), encoded by galT.
- UDPglucose <=> UDP-D-galactose(2-) in the cytosol. UDPglucose 4-Epimerase (EC 5.1.3.2), encoded by galE.
- D-galactopyranose 1-phosphate + UDPglucose <=> D-Glucose 1-phosphate + UDP-D-galactose(2-) in the cytosol. UDPglucose-Hexose-1-Phosphate Uridylyltransferase (EC 2.7.7.12), no gene assigned.
- D-Glucose 1-phosphate + H+ + UTP <=> Diphosphate + UDPglucose in the cytosol. UTP-Glucose-1-Phosphate Uridylyltransferase (EC 2.7.7.9), encoded by galU.